Exchange and demand reactions in Neisseria lactamica
Subsystem of 486.36 (emmamglass/Bacterial_Pathogens_GENRE_Database), a genome-scale metabolic model of Neisseria lactamica. It holds 42 reactions.

Boundary reactions, extracellular, both ways: L-Histidine; Mg; Dethiobiotin; TPP; Ca2+; ProtoporphyrinogenIX; Manganese(IV) oxide; K+; Co3+; Tetrathionate; Na+; H2O; H+; methymenaquinol 7; Phosphate; L-Alanine; L-Arginine; L-Asparagine; L-Aspartate; L-Cysteine; L-Glutamine; L-Glutamate; Glycine; L-Isoleucine; L-Leucine; L-Lysine; L-Methionine; L-Phenylalanine; L-Proline; L-Serine; L-Threonine; L-Tryptophan; L-Tyrosine; L-Valine; D-Glucose; Co2+; Mn2+; Fe2+; Cl-; Histidine; O2.
Boundary reactions, cytosol, leaves the system: Biomass.